flavin biosynthesis III (fungi) in Serinicoccus marinus
Subsystem of Serinicoccus-marinus (paromita98/RECONSTRUCTION-OF-GENOME-SCALE-METABOLIC-MODEL), a genome-scale metabolic model of Serinicoccus marinus. It holds 9 reactions and 1 gene.

1. GTP 7,8-8,9-dihydrolase (diphosphate-forming), EC 3.5.4.25
   3 H2O + GTP => PPi + 3 H+ + Formate + 2,5-Diamino-6-(5'-phosphoribosylamino)-4-pyrimidineone  (cytosol)
   Genes: NZ_CP043808_1_2641473_2640247

2. 2,5-Diamino-6-hydroxy-4-(5-phosphoribosylamino)-pyrimidine 2-aminohydrolase, EC 3.5.4.26
   H2O + H+ + 2,5-Diamino-6-(5'-phosphoribosylamino)-4-pyrimidineone => NH3 + 5-Amino-6--5-phosphoribosylaminouracil  (cytosol)

3. D-ribulose 5-phosphate formate-lyase (L-3,4-dihydroxybutan-2-one 4-phosphate-forming), EC 4.1.99.12
   D-Ribulose5-phosphate => H+ + Formate + 3-4-dihydroxy-2-butanone4-phosphate  (cytosol)
   Genes: NZ_CP043808_1_2641473_2640247

4. 5-amino-6-(D-ribitylamino)uracil butanedionetransferase, EC 2.5.1.78
   4--1-D-Ribitylamino-5-aminouracil + 3-4-dihydroxy-2-butanone4-phosphate <=> 2 H2O + Phosphate + H+ + 6-7-Dimethyl-8--1-D-ribityllumazine  (cytosol)

5. 6,7-Dimethyl-8-(1-D-ribityl)lumazine:6,7-dimethyl-8-(1-D-ribityl)lumazine 2,3-butanediyltransferase, EC 2.5.1.9
   H+ + 2 6-7-Dimethyl-8--1-D-ribityllumazine => Riboflavin + 4--1-D-Ribitylamino-5-aminouracil  (cytosol)

6. ATP:riboflavin 5'-phosphotransferase, EC 2.7.1.26
   Riboflavin + ATP => H+ + ADP + FMN  (cytosol)

7. ATP:FMN adenylyltransferase, EC 2.7.7.2
   ATP + FMN <=> PPi + FAD  (cytosol)

8. 2,5-diamino-6-ribitylamino-4(3H)-pyrimidinone 5'-phosphate deaminase, EC 3.5.4.26
   H2O + H+ + 2,5-diamino-6-ribitylamino-4(3H)-pyrimidinone 5'-phosphate => NH3 + 5-Amino-6--5-phosphoribitylaminouracil  (cytosol)

9. pyrimidine phosphatase, EC 3.1.3.104
   H2O + 5-Amino-6--5-phosphoribitylaminouracil => Phosphate + 4--1-D-Ribitylamino-5-aminouracil  (cytosol)